Gut microbiome atlas model msp_0611: Glyoxylate and dicarboxylate metabolism
Organism: Bacteroidales bacterium H2 / [Prevotella] sp. CAG:251 (metagenomic species pangenome msp_0611)
5 reactions.
The model file names no subsystems; reactions are grouped by the subsystem or pathway that their identifiers have in BiGG, VMH, KEGG or MetaCyc, so a group may be only a fragment of its pathway.

1. glycine synthase, EC 2.1.2.10
   NAD + Glycine + Tetrahydrofolate <=> NADH + CO2 + NH3 + 5-10-Methylenetetrahydrofolate  (cytosol)

2. glycolaldehyde:NAD+ oxidoreductase, EC 1.2.1.21
   H2O + NAD + Glycolaldehyde => NADH + 2 H+ + Glycolate  (cytosol)

3. (S)-2-Hydroxy-acid:oxygen 2-oxidoreductase, EC 1.1.3.15
   O2 + Glycolate => H2O2 + Glyoxalate  (cytosol)

4. 2-Phosphoglycolate phosphohydrolase, EC 3.1.3.18
   H2O + 2-Phosphoglycolate => Phosphate + H+ + Glycolate  (cytosol)

5. Oxalyl-CoA carboxy-lyase, EC 4.1.1.8
   H+ + Oxalyl-CoA => CO2 + Formyl-CoA  (cytosol)